Cardiolipin Biosynthesis CL(16:0/18:3(6Z,9Z,12Z)/20:4(8Z,11Z,14Z,17Z)/20:5(5Z,8Z,11Z,14Z,17Z)) (SMP0083832, PW084850)

Organism: Caenorhabditis elegans
Category: Metabolic

Reactions
1. NADH + Dihydroxyacetone phosphate + Hydrogen Ion => NAD + Glycerol 3-phosphate; enzyme: Glycerol-3-phosphate dehydrogenase [NAD(+)], cytoplasmic (gpdh-2)
2. Palmityl-CoA + Glycerol 3-phosphate => Coenzyme A + LPA(16:0/0:0); enzyme: Probable glycerol-3-phosphate acyltransferase, mitochondrial (acl-6)
3. LPA(16:0/0:0) + gamma-Linolenoyl-CoA => Coenzyme A + PA(16:0/18:3(6Z,9Z,12Z)); enzyme: Putative 1-acyl-sn-glycerol-3-phosphate acyltransferase acl-1 (acl-1)
4. Transport: PA(16:0/18:3(6Z,9Z,12Z)) [Mitochondrial Outer Membrane] => PA(16:0/18:3(6Z,9Z,12Z)) [Mitochondrial Inner Membrane]
5. PA(16:0/18:3(6Z,9Z,12Z)) + Cytidine triphosphate => CDP-DG(16:0/18:3(6Z,9Z,12Z)) + Pyrophosphate; enzyme: Phosphatidate cytidylyltransferase (cdgs-1); EC 2.7.7.41
6. CDP-DG(16:0/18:3(6Z,9Z,12Z)) + Glycerol 3-phosphate => Cytidine monophosphate + PGP(16:0/18:3(6Z,9Z,12Z)); enzyme: CDP-diacylglycerol--glycerol-3-phosphate 3-phosphatidyltransferase (pgs-1); EC 2.7.8.5
7. Water + PGP(16:0/18:3(6Z,9Z,12Z)) => PG(16:0/18:3(6Z,9Z,12Z)) + Phosphate; enzyme: Uncharacterized protein (F13D11.3)
8. PG(16:0/18:3(6Z,9Z,12Z)) + CDP-DG(20:4(8Z,11Z,14Z,17Z)/20:5(5Z,8Z,11Z,14Z,17Z)) => Cytidine monophosphate + CL(16:0/18:3(6Z,9Z,12Z)/20:4(8Z,11Z,14Z,17Z)/20:5(5Z,8Z,11Z,14Z,17Z)); enzyme: Probable cardiolipin synthase (CMP-forming) (crls-1)

Linked pathways
Glycolysis via Dihydroxyacetone phosphate

Proteins
Probable glycerol-3-phosphate dehydrogenase 2 (gpdh-2, P34517); Probable cardiolipin synthase (CMP-forming) (crls-1, O01916); Uncharacterized protein (F13D11.3, Q19388); CDP-diacylglycerol--glycerol-3-phosphate 3-phosphatidyltransferase (pgs-1, Q9BL79); Phosphatidate cytidylyltransferase (cdgs-1, P53439); Putative 1-acyl-sn-glycerol-3-phosphate acyltransferase acl-1 (acl-1, Q93841); Probable glycerol-3-phosphate acyltransferase, mitochondrial (acl-6, Q22949)

Metabolites
CDP-DG(16:0/18:3(6Z,9Z,12Z)); CDP-DG(20:4(8Z,11Z,14Z,17Z)/20:5(5Z,8Z,11Z,14Z,17Z)); CL(16:0/18:3(6Z,9Z,12Z)/20:4(8Z,11Z,14Z,17Z)/20:5(5Z,8Z,11Z,14Z,17Z)); Coenzyme A; Cytidine monophosphate; Cytidine triphosphate; Dihydroxyacetone phosphate; Glycerol 3-phosphate; Hydrogen Ion; LPA(16:0/0:0); NAD; NADH; PA(16:0/18:3(6Z,9Z,12Z)); PG(16:0/18:3(6Z,9Z,12Z)); PGP(16:0/18:3(6Z,9Z,12Z)); Palmityl-CoA; Phosphate; Pyrophosphate; Water; gamma-Linolenoyl-CoA

Summary
Cardiolipin (CL) is an important component of the inner mitochondrial membrane where it constitutes about 20% of the total lipid composition. It is essential for the optimal function of numerous enzymes that are involved in mitochondrial energy metabolism (Wikipedia). Cardiolipin biosynthesis occurs mainly in the mitochondria, but there also exists an alternative synthesis route for CDP-diacylglycerol that takes place in the endoplasmic reticulum. This second route may supplement this pathway. All membrane-localized enzymes are coloured dark green in the image. First, dihydroxyacetone phosphate (or glycerone phosphate) from glycolysis is used by the cytosolic enzyme glycerol-3-phosphate dehydrogenase [NAD(+)] to synthesize sn-glycerol 3-phosphate. Second, the mitochondrial outer membrane enzyme glycerol-3-phosphate acyltransferase esterifies an acyl-group to the sn-1 position of sn-glycerol 3-phosphate to form 1-acyl-sn-glycerol 3-phosphate (lysophosphatidic acid or LPA). Third, the enzyme 1-acyl-sn-glycerol-3-phosphate acyltransferase converts LPA into phosphatidic acid (PA or 1,2-diacyl-sn-glycerol 3-phosphate) by esterifying an acyl-group to the sn-2 position of the glycerol backbone. PA is then transferred to the inner mitochondrial membrane to continue cardiolipin synthesis. Fourth, magnesium-dependent phosphatidate cytidylyltransferase catalyzes the conversion of PA into CDP-diacylglycerol. Fifth, CDP-diacylglycerol--glycerol-3-phosphate 3-phosphatidyltransferase synthesizes phosphatidylglycerophosphate (PGP). Sixth, phosphatidylglycerophosphatase and protein-tyrosine phosphatase dephosphorylates PGP to form phosphatidylglycerol (PG). Last, cardiolipin synthase catalyzes the synthesis of cardiolipin by transferring a phosphatidyl group from a second CDP-diacylglycerol to PG.